AGORA2 Enterococcus faecalis ERV41: Pentose and glucuronate interconversions
Organism: Enterococcus faecalis ERV41
14 reactions and 22 genes.

1. arabinose-5-phosphate isomerase (A5PISO), EC 5.3.1.13
   D-ribulose 5-phosphate(2-) ⇌ D-Arabinose 5-phosphate  (cytosol)
   Genes: HMPREF1334_RS06945 or HMPREF1334_RS15800

2. D-Arabinonate hydro-lyase (ABNTHL)
   D-Arabinonate ⇌ 2-Dehydro-3-deoxy-D-xylonate + Water  (cytosol)
   Genes: WP_002361446.1

3. L-arabinitol:NADP oxidoreductase (ABTOXy), EC 1.1.1.21
   L-arabinitol + Nicotinamide adenine dinucleotide phosphate ⇌ L-arabinose + proton + Nicotinamide adenine dinucleotide phosphate - reduced  (cytosol)
   Genes: HMPREF1334_RS13040

4. L-arabinose isomerase (ARAI), EC 5.3.1.4
   L-arabinose ⇌ L-Ribulose  (cytosol)
   Genes: HMPREF1334_RS18205 or WP_002356580.1

5. 2-deoxy-D-gluconate 3-dehydrogenase (DOGDH)
   2-Deoxy-D-gluconate + Nicotinamide adenine dinucleotide ⇌ 3-Dehydro-2-deoxy-D-gluconate + proton + Nicotinamide adenine dinucleotide - reduced  (cytosol)
   Genes: HMPREF1334_RS06940 or HMPREF1334_RS15795

6. D-Gluconate:NAD+ 5-oxidoreductase (GLCNOR)
   D-gluconate + Nicotinamide adenine dinucleotide ⇌ 5-Dehydro-D-gluconate + proton + Nicotinamide adenine dinucleotide - reduced  (cytosol)
   Genes: WP_002359838.1 or WP_002355302.1

7. ATP:D-galacturonate 1-phosphotransferase (GLRNTPT)
   ATP + D-Galacturonate ⇌ ADP + D-Galacturonate 1-phosphate  (cytosol)
   Genes: WP_002355702.1

8. D-mannonate hydrolyase (MNNH), EC 4.2.1.8
   D-Mannonate → 2-Dehydro-3-deoxy-D-gluconate + Water  (cytosol)
   Genes: HMPREF1334_RS14910 or WP_002415999.1

9. 2-dehydro-3-deoxygluconokinase (DDGLK), EC 2.7.1.178, 2.7.1.45
   2-Dehydro-3-deoxy-D-gluconate + ATP → 2-Dehydro-3-deoxy-D-gluconate 6-phosphate + ADP + proton  (cytosol)
   Genes: (HMPREF1334_RS15805 or HMPREF1334_RS06950) or HMPREF1334_RS05365

10. 2-deoxy-D-gluconate 3-dehydrogenase (DGC3D2)
   2-Dehydro-3-deoxy-D-gluconate + Nicotinamide adenine dinucleotide ⇌ 2,5-Diketo-3-deoxy-D-gluconate + proton + Nicotinamide adenine dinucleotide - reduced  (cytosol)
   Genes: HMPREF1334_RS06940 or HMPREF1334_RS15795

11. L-ribulose-5-phosphate 3-epimerase (RB5PE), EC 5.1.3.22, 5.-.-.-
   L-Ribulose 5-phosphate ⇌ L-Xylulose 5-phosphate  (cytosol)
   Genes: 1134791.3.2181_38.peg

12. L-ribulose-phosphate 4-epimerase (RBP4E), EC 5.1.3.4
   L-Ribulose 5-phosphate ⇌ D-xylulose 5-phosphate(2-)  (cytosol)
   Genes: HMPREF1334_RS13070

13. UDP-glucose 4,6-hydro-lyase (UDP-4-dehydro-6-deoxy-D-glucose-forming) (UDPG46HL)
   UDPglucose ⇌ Water + UDP-4-dehydro-6-deoxy-D-glucose  (cytosol)
   Genes: WP_002415999.1 or HMPREF1334_RS14910

14. xylose isomerase (XYLI1), EC 5.3.1.5
   aldehydo-D-xylose ⇌ D-xylulose  (cytosol)
   Genes: (WP_002382853.1 or HMPREF1334_RS17420) or (HMPREF1334_RS10550 or WP_002357685.1)

Genes: HMPREF1334_RS06945, HMPREF1334_RS15800, WP_002361446.1, HMPREF1334_RS13040, HMPREF1334_RS18205, WP_002356580.1, HMPREF1334_RS15805, HMPREF1334_RS06950, HMPREF1334_RS05365, HMPREF1334_RS06940, HMPREF1334_RS15795, WP_002359838.1, WP_002355302.1, WP_002355702.1, HMPREF1334_RS14910, WP_002415999.1, 1134791.3.2181_38.peg, HMPREF1334_RS13070, WP_002382853.1, HMPREF1334_RS17420, HMPREF1334_RS10550, WP_002357685.1